Glutathione metabolism in Delftia acidovorans SPH 1
Subsystem of AGORA2 Delftia acidovorans SPH 1, a genome-scale metabolic model of Delftia acidovorans SPH 1, version 2.01. It holds 8 reactions and 15 genes.

1. (5-Glutamyl)-peptide:amino-acid 5-glutamyltransferase, EC 2.3.2.2
   L-3-Cyanoalanine + L-glutamate + H+ <-> gamma-Glutamyl-beta-cyanoalanine + H2O  (cytosol)
   Genes: g.1274.peg.3613 or g.1274.peg.5191 or g.1274.peg.3639 or g.1274.peg.1152 or g.1274.peg.204
   MetaNetX MNXR74185

2. (5-Glutamyl)-peptide:amino-acid 5-glutamyltransferase, EC 2.3.2.2
   L-3-Cyanoalanine + L-glutamate + 2 H+ -> gamma-Glutamyl-3-aminopropiononitrile + CO2 + H2O  (cytosol)
   Genes: g.1274.peg.204 or g.1274.peg.1152 or g.1274.peg.3613 or g.1274.peg.5191 or g.1274.peg.3639
   MetaNetX MNXR79647

3. Alanyl Aminopeptidase (Cys-Gly), EC 3.4.11.1, 3.4.11.2, 3.4.11.23, 3.4.13.-, 3.4.13.18
   L-cysteinylglycine + H2O -> L-cysteine + Glycine  (cytosol)
   Genes: (g.1274.peg.4659 or g.1274.peg.4790) or g.1274.peg.2206 or g.1274.peg.2757 or g.1274.peg.2527 or g.1274.peg.3961 or g.1274.peg.2527
   Rhea 28786; KEGG R00899; MetaNetX MNXR95828

4. Gamma-Glutamylcysteine Synthetase, EC 6.3.2.2
   ATP + L-cysteine + L-glutamate -> ADP + gamma-L-Glutamyl-L-cysteine + H+ + phosphate  (cytosol)
   Genes: g.1274.peg.1394
   Rhea 13288; KEGG R00894; MetaNetX MNXR100074

5. Glutathione Synthetase, EC 6.3.2.3
   ATP + gamma-L-Glutamyl-L-cysteine + Glycine -> ADP + Reduced glutathione + H+ + phosphate  (cytosol)
   Genes: g.1274.peg.5980
   Rhea 13560; KEGG R00497; MetaNetX MNXR100450

6. Glutathione Peroxidase, EC 1.11.1.9
   2 Reduced glutathione + Hydrogen peroxide -> Oxidized glutathione + 2 H2O  (cytosol)
   Genes: g.1274.peg.6042 or g.1274.peg.6042
   MetaNetX MNXR2828

7. glutathione disulfide reductase, EC 1.8.1.7
   2 Reduced glutathione + NADP+ <-> Oxidized glutathione + H+ + NADPH  (cytosol)
   Genes: g.1274.peg.1850
   MetaNetX MNXR2826

8. Gamma-glutamyltransferase, EC 2.3.2.2
   L-cysteinylglycine + L-glutamate -> Reduced glutathione + H2O  (cytosol)
   Genes: g.1274.peg.3613 or g.1274.peg.5191 or g.1274.peg.3639 or g.1274.peg.1152 or g.1274.peg.204
   MetaNetX MNXR31648